Ubiquinone and other terpenoid-quinone biosynthesis in Salmonella enterica subsp enterica serovar Agona str 23 F 01
Subsystem of AGORA2 Salmonella enterica subsp enterica serovar Agona str 23 F 01, a genome-scale metabolic model of Salmonella enterica subsp enterica serovar Agona str 23 F 01, version 2.01. It holds 24 reactions and 18 genes.

1. oxidoreductase, EC 1.14.13.-
   2-Octaprenyl-3-methyl-6-methoxy-1,4-benzoquinone + NADPH + O2 => H2O + NADP+ + 2-Octaprenyl-3-methyl-5-hydroxy-6-methoxy-1,4-benzoquinone  (cytosol)
   Genes: 1265639.3.2087_16.peg

2. 3-demethylubiquinone-9 3-o-methyltransferase, EC 2.1.1.64
   S-Adenosyl-L-methionine + 2-Octaprenyl-3-methyl-5-hydroxy-6-methoxy-1,4-benzoquinone <=> S-Adenosyl-L-homocysteine + Ubiquinone-8  (cytosol)
   Genes: 1265639.3.1205_11.peg or 1265639.3.1205_11.peg or 1265639.3.1562_11.peg or 1265639.3.1562_11.peg

3. S-adenosylmethione:2-demthylmenaquinone methyltransferase (menaquinone 8)
   2-Demethylmenaquinone 8 + S-Adenosyl-L-methionine <=> S-Adenosyl-L-homocysteine + H+ + Menaquinone 8  (cytosol)
   Genes: 1265639.3.3711.peg

4. S-adenosylmethione:2-demthylmenaquinole methyltransferase (menaquinone 8), EC 2.1.1.163
   2-Demethylmenaquinol 8 + S-Adenosyl-L-methionine => S-Adenosyl-L-homocysteine + H+ + Menaquinol 8  (cytosol)

5. Chorismate pyruvate lyase, EC 4.1.3.40
   chorismate => 4-hydroxybenzoate + Pyruvate  (cytosol)
   Genes: 1265639.3.1790_1.peg

6. Hydroxybenzoate octaprenyltransferase, EC 2.5.1.39
   4-hydroxybenzoate + all-trans-Octaprenyl diphosphate => 3-Octaprenyl-4-hydroxybenzoate + Diphosphate  (cytosol)
   Genes: 1265639.3.1789_4.peg

7. Octaprenyl-hydroxybenzoate decarboxylase, EC 4.1.1.-
   3-Octaprenyl-4-hydroxybenzoate + H+ => 2-Octaprenylphenol + CO2  (cytosol)
   Genes: 1265639.3.3719_6.peg

8. R04987, EC 1.14.13.-
   2-Octaprenylphenol + H+ + NADPH + O2 => 2-Octaprenyl-6-hydroxyphenol + H2O + NADP+  (cytosol)
   Genes: 1265639.3.252.peg

9. 2-octaprenyl-6-hydroxyphenol methylase, EC 2.1.1.222, 2.1.1.64
   2-Octaprenyl-6-hydroxyphenol + S-Adenosyl-L-methionine => 2-Octaprenyl-6-methoxyphenol + S-Adenosyl-L-homocysteine + H+  (cytosol)
   Genes: 1265639.3.1205_11.peg or 1265639.3.1205_11.peg or 1265639.3.1562_11.peg or 1265639.3.1562_11.peg

10. 2-octaprenyl-6-methoxyphenol hydroxylase, EC 1.14.13.-
   2-Octaprenyl-6-methoxyphenol + O2 => 2-Octaprenyl-6-methoxy-1,4-benzoquinone + H2O  (cytosol)
   Genes: 1265639.3.254.peg

11. 2-octaprenyl-6-methoxyphenol hydroxylase (anaerobic), EC 1.14.13.-
   2-Octaprenyl-6-methoxyphenol + 2 ATP + 3 H2O + NAD+ => 2-Octaprenyl-6-methoxy-1,4-benzoquinol + 2 ADP + 3 H+ + NADH + 2 phosphate  (cytosol)

12. 2-Octaprenyl-6-methoxy-benzoquinol methylase, EC 2.1.1.201
   2-Octaprenyl-6-methoxy-1,4-benzoquinol + S-Adenosyl-L-methionine => 2-Octaprenyl-3-methyl-6-methoxy- 1,4-benzoquinol + S-Adenosyl-L-homocysteine + H+  (cytosol)

13. 2-Octaprenyl-3-methyl-6-methoxy-1,4-benzoquinol hydroxylase (anaerobic), EC 1.14.13.-
   2-Octaprenyl-3-methyl-6-methoxy- 1,4-benzoquinol + 2 ATP + 3 H2O + NAD+ => 2-Octaprenyl-3-methyl-5-hydroxy-6-methoxy-1,4-benzoquinol + 2 ADP + 3 H+ + NADH + 2 phosphate  (cytosol)

14. 3-Dimethylubiquinonol 3-methyltransferase, EC 2.1.1.64
   2-Octaprenyl-3-methyl-5-hydroxy-6-methoxy-1,4-benzoquinol + S-Adenosyl-L-methionine => S-Adenosyl-L-homocysteine + H+ + Ubiquinol-8  (cytosol)

15. 2-Octaprenylphenol hydroxylase (anaerobic)
   2-Octaprenylphenol + 2 ATP + 3 H2O + NAD+ => 2-Octaprenyl-6-hydroxyphenol + 2 ADP + 3 H+ + NADH + 2 phosphate  (cytosol)

16. isochorismate synthase, EC 5.4.99.6
   chorismate <=> Isochorismate  (cytosol)
   Genes: 1265639.3.1175.peg

17. 2-succinyl-5-enolpyruvyl-6-hydroxy-3-cyclohexene-1-carboxylic-acid synthase, EC 2.2.1.9
   2-Oxoglutarate + H+ + Isochorismate => 2-Succinyl-5-enolpyruvyl-6-hydroxy-3-cyclohexene-1-carboxylate + CO2  (cytosol)
   Genes: 1265639.3.1176.peg

18. 2-succinyl-6-hydroxy-2,4-cyclohexadiene-1-carboxylate synthase, EC 4.2.99.20
   2-Succinyl-5-enolpyruvyl-6-hydroxy-3-cyclohexene-1-carboxylate => 2-Succinyl-6-hydroxy-2,4-cyclohexadiene-1-carboxylate + Pyruvate  (cytosol)
   Genes: 1265639.3.1177.peg

19. O-succinylbenzoate-CoA synthase, EC 4.2.1.-
   2-Succinyl-6-hydroxy-2,4-cyclohexadiene-1-carboxylate => H2O + o-Succinylbenzoate  (cytosol)
   Genes: 1265639.3.1179.peg

20. o-succinylbenzoate-CoA ligase, EC 6.2.1.26
   ATP + CoA + o-Succinylbenzoate => AMP + Diphosphate + O-Succinylbenzoyl-CoA  (cytosol)
   Genes: 1265639.3.1180.peg

21. 1,4-dihydroxy-2-naphthoyl-CoA synthase
   H+ + O-Succinylbenzoyl-CoA => 1,4-Dihydroxy-2-naphthoyl-CoA + H2O  (cytosol)
   Genes: SA23_RS12260

22. 1,4-dihydroxy-2-naphthoyl-CoA hydrolase
   1,4-Dihydroxy-2-naphthoyl-CoA + H2O => CoA + 1,4-Dihydroxy-2-naphthoate + H+  (cytosol)
   Genes: 1265639.3.539.peg

23. 1,4-dihydroxy-2-naphthoate octaprenyltransferase
   1,4-Dihydroxy-2-naphthoate + all-trans-Octaprenyl diphosphate => 2-Demethylmenaquinone 8 + CO2 + H+ + Diphosphate  (cytosol)
   Genes: 1265639.3.1342.peg

24. naphthoate synthase, EC 4.1.3.36
   O-Succinylbenzoyl-CoA => CoA + 1,4-Dihydroxy-2-naphthoate  (cytosol)
   Genes: 1265639.3.1178.peg

Genes: 1265639.3.2087_16.peg, 1265639.3.254.peg, 1265639.3.3711.peg, 1265639.3.1790_1.peg, 1265639.3.1342.peg, SA23_RS12260, 1265639.3.1205_11.peg, 1265639.3.1562_11.peg, 1265639.3.1789_4.peg, 1265639.3.1175.peg, 1265639.3.539.peg, 1265639.3.252.peg, 1265639.3.1178.peg, 1265639.3.3719_6.peg, 1265639.3.1176.peg, 1265639.3.1177.peg, 1265639.3.1180.peg, 1265639.3.1179.peg